# Sulfur metabolism - Halomicrobium sp. ZPS1
KEGG pathway hazp00920
Organism: Halomicrobium sp. ZPS1 (Prokaryotes > Archaea > Methanobacteriota > Halomicrobium)
Derived from the reference map by orthology, which does not show that the pathway is active here.
Only part of this genome's gene assignments is listed here.
Class: Metabolism > Energy metabolism

Sulfur is an essential element for life and the metabolism of organic sulfur compounds plays an important role in the global sulfur cycle. Sulfur occurs in various oxidation states ranging from +6 in sulfate to -2 in sulfide (H2S). Sulfate reduction can occur in both an energy consuming assimilatory pathway and an energy producing dissimilatory pathway. The assimilatory pathway, which is found in a wide range of organisms, produces reduced sulfur compounds for the biosynthesis of S-containing amino acids and does not lead to direct excretion of sulfide. In the dissimilatory pathway, which is restricted to obligatory anaerobic bacterial and archaeal lineages, sulfate (or sulfur) is the terminal electron acceptor of the respiratory chain producing large quantities of inorganic sulfide. Both pathways start from the activation of sulfate by reaction with ATP to form adenylyl sulfate (APS). In the assimilatory pathway APS is converted to 3'-phosphoadenylyl sulfate (PAPS) and then reduced to sulfite, and sulfite is further reduced to sulfide by the assimilatory sulfite reductase. In the dissimilatory pathway APS is directly reduced to sulfite, and sulfite is further reduced to sulfide by the dissimilatory sulfite reductase. The capacity for oxidation of sulfur is quite widespread among bacteria and archaea, comprising phototrophs and chemolithoautotrophs. The SOX (sulfur-oxidation) system is a well-known sulfur oxidation pathway and is found in both photosynthetic and non-photosynthetic sulfur-oxidizing bacteria. Green sulfur bacteria and purple sulfur bacteria carry out anoxygenic photosynthesis with reduced sulfur compounds such as sulfide and elemental sulfur, as well as thiosulfate (in some species with the SOX system), as the electron donor for photoautotrophic growth. In some chemolithoautotrophic sulfur oxidizers (such as Thiobacillus denitrificans), it has been suggested that dissimilatory sulfur reduction enzymes operate in the reverse direction, forming a sulfur oxidation pathway from sulfite to APS and then to sulfate.

Cysteine biosynthesis, serine => cysteine (module M00021, complete in this genome):
1. L-Serine => O-Acetyl-L-serine. L-Serine + Acetyl-CoA <=> O-Acetyl-L-serine + CoA (R00586, EC 2.3.1.30). Catalysed by serine O-acetyltransferase: cysE (GBQ70_13520).
2. O-Acetyl-L-serine + Hydrogen sulfide => L-Cysteine. O-Acetyl-L-serine + Hydrogen sulfide <=> L-Cysteine + Acetate (R00897, EC 2.5.1.47). Catalysed by cysteine synthase: GBQ70_14700.

Further reactions:
- 3'-Phosphoadenylyl sulfate => Sulfite. Thioredoxin + 3'-Phosphoadenylyl sulfate <=> Thioredoxin disulfide + Sulfite + Adenosine 3',5'-bisphosphate (R02021, EC 1.8.4.8). Catalysed by phosphoadenosine phosphosulfate reductase: GBQ70_02860.
- Thiosulfate => Sulfite. Thiosulfate + Cyanide ion <=> Sulfite + Thiocyanate (R01931, EC 2.8.1.1). Catalysed by thiosulfate/3-mercaptopyruvate sulfurtransferase: GBQ70_08890.
- L-Homoserine => O-Succinyl-L-homoserine. Succinyl-CoA + L-Homoserine <=> CoA + O-Succinyl-L-homoserine (R01777, EC 2.3.1.46). Catalysed by homoserine O-acetyltransferase/O-succinyltransferase: metX (GBQ70_08655).

Modules complete in this genome:
- Cysteine biosynthesis, serine => cysteine (M00021)
